alpha-Linolenic acid metabolism in an organism or community that the file does not name
Subsystem of Anaerotruncus_SEED_model (itsamit/BovineGut), a genome-scale metabolic model of an organism or community that the file does not name. It holds 3 reactions and 1 gene.
The model file names no subsystems; reactions are grouped by the subsystem or pathway that their identifiers have in BiGG, VMH, KEGG or MetaCyc, so a group may be only a fragment of its pathway.

1. rxn07680, EC 1.1.1.211, 1.1.1.35
   NAD + 3-Hydroxy-OPC8-CoA ⇌ NADH + H+ + 3-Oxo-OPC8-CoA  (cytosol_0)
   Genes: fig|6666666.1104744.peg.2092

2. rxn07688, EC 1.1.1.211, 1.1.1.35
   NAD + 3-Hydroxy-OPC4-CoA ⇌ NADH + H+ + 3-Oxo-OPC4-CoA  (cytosol_0)
   Genes: fig|6666666.1104744.peg.2092

3. rxn07684, EC 1.1.1.211, 1.1.1.35
   NAD + 3-Hydroxy-OPC6-CoA ⇌ NADH + H+ + 3-Oxo-OPC6-CoA  (cytosol_0)
   Genes: fig|6666666.1104744.peg.2092